# Glutathione metabolism - Limosilactobacillus reuteri I5007
KEGG pathway lrt00480
Organism: Limosilactobacillus reuteri I5007 (Prokaryotes > Bacteria > Bacilli > Limosilactobacillus)
The steps and any description are KEGG's general ones. This genome's genes are matched to them by orthology.
Class: Metabolism > Metabolism of other amino acids

Glutathione biosynthesis, glutamate => glutathione (module M00118, partly present)
1. L-Glutamate => gamma-L-Glutamyl-L-cysteine. ATP + L-Glutamate + L-Cysteine <=> ADP + Orthophosphate + gamma-L-Glutamyl-L-cysteine (R00894, EC 6.3.2.2). Catalysed by glutamate---cysteine ligase: LRI_0584; glutamate---cysteine ligase / glutathione synthase: LRI_1910.
2. gamma-L-Glutamyl-L-cysteine => Glutathione. ATP + gamma-L-Glutamyl-L-cysteine + Glycine <=> ADP + Orthophosphate + Glutathione (R00497, EC 6.3.2.3). Catalysed by glutamate---cysteine ligase / glutathione synthase: LRI_1910.

Further reactions
* NADPH + Glutathione disulfide => NADP+ + Glutathione. 2 Glutathione + NADP+ <=> Glutathione disulfide + NADPH + H+ (R00115, EC 1.8.1.7). Catalysed by glutathione reductase (NADPH): LRI_0570, LRI_1930.
* Cys-Gly => Glycine + L-Cysteine. Cys-Gly + H2O <=> L-Cysteine + Glycine (R00899, EC 3.4.11.2). Catalysed by aminopeptidase N: LRI_0148.
* R-S-Cysteinylglycine => S-Substituted L-cysteine + Glycine. R-S-Cysteinylglycine + H2O <=> S-Substituted L-cysteine + Glycine (R04951, EC 3.4.11.2). Catalysed by aminopeptidase N: LRI_0148.
* NADP+ => NADPH. 6-Phospho-D-gluconate + NADP+ <=> D-Ribulose 5-phosphate + CO2 + NADPH + H+ (R01528, EC 1.1.1.44). Catalysed by 6-phosphogluconate dehydrogenase: LRI_0283.
* NADP+ => NADPH. beta-D-Glucose 6-phosphate + NADP+ <=> D-Glucono-1,5-lactone 6-phosphate + NADPH + H+ (R02736, EC 1.1.1.363, 1.1.1.49). Catalysed by glucose-6-phosphate 1-dehydrogenase: LRI_0284.
